Complex Alcohol Metabolism in Saccharomyces cerevisiae S288C
Subsystem of 160422_test (tlawrence3/Tasmanian-Devil), a genome-scale metabolic model of Saccharomyces cerevisiae S288C. It holds 16 reactions and 14 genes.
The model file names no subsystems; reactions are grouped by the subsystem or pathway that their identifiers have in BiGG, VMH, KEGG or MetaCyc, so a group may be only a fragment of its pathway.

1. 3 Methyl 2 oxobutanoate decarboxylase (R_3MOBDC), EC 4.1.1.72
   3 Methyl 2 oxobutanoate + H -> 2_methylpropanal + CO2  (cytosol)
   Genes: PDC5 [YLR134W] or PDC1 [YLR044C] or (PDC6 [YGR087C] and PDC6 [YGR087C])

2. Aldehyde dehydrogenase  isobutyl alcohol  NAD (R_ALCD23xi), EC 1.1.1.1
   2_methylpropanal + H + Nicotinamide adenine dinucleotide reduced -> isobutyl_alcohol + NAD+  (cytosol)
   Genes: ADH4 [YGL256W] or ADH5 [YBR145W] or SFA1 [YDL168W] or ADH1 [YOL086C] or ADH2 [YMR303C]

3. Aldehyde dehydrogenase  isobutyl alcohol  NADP (R_ALCD23yi), EC 1.1.1, 1.1.1.1, 1.1.1.21
   2_methylpropanal + H + Nicotinamide adenine dinucleotide phosphate reduced -> isobutyl_alcohol + NADP+  (cytosol)
   Genes: CSG2 [YBR036C] or ADH6 [YMR318C]

4. 3 Methyl 2 oxopentanoate decarboxylase (R_3MOPDC), EC 4.1.1.72
   S 3 Methyl 2 oxopentanoate + H -> 2_methylbutyraldehyde + CO2  (cytosol)
   Genes: PDC1 [YLR044C] or THI3 [YDL080C] or PDC5 [YLR134W] or PDC6 [YGR087C] or ARO10 [YDR380W]

5. Aldehyde dehydrogenase  2 methylbutanol  NAD (R_ALCD22xi), EC 1.1.1.1, 1.1.1.2
   2_methylbutyraldehyde + H + Nicotinamide adenine dinucleotide reduced -> 2 methyl 1 butanol + NAD+  (cytosol)
   Genes: ADH5 [YBR145W] or ADH2 [YMR303C] or SFA1 [YDL168W] or ADH4 [YGL256W] or ADH1 [YOL086C]

6. Aldehyde dehydrogenase  2 methylbutanol  NADP (R_ALCD22yi), EC 1.1.1.2, 1.1.1.21
   2_methylbutyraldehyde + H + Nicotinamide adenine dinucleotide phosphate reduced -> 2 methyl 1 butanol + NADP+  (cytosol)
   Genes: YPR1 [YDR368W] or ADH6 [YMR318C] or CSG2 [YBR036C]

7. Aldehyde dehydrogenase  2 methylbutanol  NAD   mitochondrial (R_ALCD22xim), EC 1.1.1.1, 1.1.1.2
   2_methylbutyraldehyde + H + Nicotinamide adenine dinucleotide reduced -> 2 methyl 1 butanol + NAD+  (mitochondrion)
   Genes: ADH3 [YMR083W]

8. Aldehyde dehydrogenase  isobutyl alcohol  NAD   mitochondrial (R_ALCD23xim), EC 1.1.1.1
   2_methylpropanal + H + Nicotinamide adenine dinucleotide reduced -> isobutyl_alcohol + NAD+  (mitochondrion)
   Genes: ADH3 [YMR083W]

9. Aldehyde dehydrogenase  isoamyl alcohol  NAD (R_ALCD24xi), EC 1.1.1.1, 1.1.1.265
   3_Methylbutanal + H + Nicotinamide adenine dinucleotide reduced -> Isoamyl_alcohol + NAD+  (cytosol)
   Genes: SFA1 [YDL168W] or ADH4 [YGL256W] or ADH2 [YMR303C] or ADH1 [YOL086C] or ADH5 [YBR145W]

10. Aldehyde dehydrogenase  isoamyl alcohol  NAD   mitochondrial (R_ALCD24xim), EC 1.1.1.1, 1.1.1.265
   3_Methylbutanal + H + Nicotinamide adenine dinucleotide reduced -> Isoamyl_alcohol + NAD+  (mitochondrion)
   Genes: ADH3 [YMR083W]

11. Aldehyde dehydrogenase  isoamyl alcohol  NADP (R_ALCD24yi), EC 1.1.1.265
   3_Methylbutanal + H + Nicotinamide adenine dinucleotide phosphate reduced -> Isoamyl_alcohol + NADP+  (cytosol)
   Genes: ADH6 [YMR318C] or CSG2 [YBR036C]

12. Aldehyde dehydrogenase  2 phenylethanol  NAD (R_ALCD25xi), EC 1.1.1.1, 1.1.1.90
   H + Nicotinamide adenine dinucleotide reduced + Phenylacetaldehyde -> 2_phenylethanol + NAD+  (cytosol)
   Genes: ADH4 [YGL256W] or ADH2 [YMR303C] or SFA1 [YDL168W] or ADH1 [YOL086C] or ADH5 [YBR145W]

13. Aldehyde dehydrogenase  2 phenylethanol  NAD   mitochondrial (R_ALCD25xim), EC 1.1.1.1, 1.1.1.90
   H + Nicotinamide adenine dinucleotide reduced + Phenylacetaldehyde -> 2_phenylethanol + NAD+  (mitochondrion)
   Genes: ADH3 [YMR083W]

14. Aldehyde dehydrogenase  2 phenylethanol  NADP (R_ALCD25yi), EC 1.1.1, 1.1.1.21
   H + Nicotinamide adenine dinucleotide phosphate reduced + Phenylacetaldehyde -> 2_phenylethanol + NADP+  (cytosol)
   Genes: ADH6 [YMR318C] or CSG2 [YBR036C]

15. Aldehyde dehydrogenase  tryptophol  NAD (R_ALCD26xi), EC 1.1.1.190
   H + Indole 3 acetaldehyde + Nicotinamide adenine dinucleotide reduced -> Indole 3 ethanol + NAD+  (cytosol)
   Genes: ADH4 [YGL256W] or SFA1 [YDL168W] or ADH2 [YMR303C] or ADH5 [YBR145W] or ADH1 [YOL086C]

16. Aldehyde dehydrogenase  tryptophol  NAD   mitochondrial (R_ALCD26xim), EC 1.1.1.190
   H + Indole 3 acetaldehyde + Nicotinamide adenine dinucleotide reduced -> Indole 3 ethanol + NAD+  (mitochondrion)
   Genes: ADH3 [YMR083W]

Genes: PDC5, PDC1, PDC6, THI3, ARO10, ADH5, ADH2, SFA1, ADH4, ADH1, ADH3, YPR1, ADH6, CSG2